AGORA2 Campylobacter coli 80352: Ubiquinone and other terpenoid-quinone biosynthesis
Organism: Campylobacter coli 80352
18 reactions.

1. Chorismate pyruvate lyase (CHRPL), EC 4.1.3.40
   chorismate => 4-hydroxybenzoate + Pyruvate  (cytosol)
   MetaNetX MNXR1161

2. Hydroxybenzoate octaprenyltransferase (HBZOPT), EC 2.5.1.39
   4-hydroxybenzoate + all-trans-Octaprenyl diphosphate => 3-Octaprenyl-4-hydroxybenzoate + Diphosphate  (cytosol)
   MetaNetX MNXR55621

3. Octaprenyl-hydroxybenzoate decarboxylase (OPHBDC), EC 4.1.1.-
   3-Octaprenyl-4-hydroxybenzoate + H+ => 2-Octaprenylphenol + CO2  (cytosol)
   MetaNetX MNXR3978

4. 2-Octaprenylphenol hydroxylase (anaerobic) (OPHHX3)
   2-Octaprenylphenol + 2 ATP + 3 H2O + NAD+ => 2-Octaprenyl-6-hydroxyphenol + 2 ADP + 3 H+ + NADH + 2 phosphate  (cytosol)
   MetaNetX MNXR3981

5. 2-octaprenyl-6-hydroxyphenol methylase (OHPHM), EC 2.1.1.222, 2.1.1.64
   2-Octaprenyl-6-hydroxyphenol + S-Adenosyl-L-methionine => 2-Octaprenyl-6-methoxyphenol + S-Adenosyl-L-homocysteine + H+  (cytosol)
   MetaNetX MNXR3953

6. 2-octaprenyl-6-methoxyphenol hydroxylase (anaerobic) (OMPHHX3), EC 1.14.13.-
   2-Octaprenyl-6-methoxyphenol + 2 ATP + 3 H2O + NAD+ => 2-Octaprenyl-6-methoxy-1,4-benzoquinol + 2 ADP + 3 H+ + NADH + 2 phosphate  (cytosol)

7. 2-Octaprenyl-6-methoxy-benzoquinol methylase (OMBZLM), EC 2.1.1.201
   2-Octaprenyl-6-methoxy-1,4-benzoquinol + S-Adenosyl-L-methionine => 2-Octaprenyl-3-methyl-6-methoxy- 1,4-benzoquinol + S-Adenosyl-L-homocysteine + H+  (cytosol)
   MetaNetX MNXR69584

8. 2-Octaprenyl-3-methyl-6-methoxy-1,4-benzoquinol hydroxylase (anaerobic) (OMMBLHX3), EC 1.14.13.-
   2-Octaprenyl-3-methyl-6-methoxy- 1,4-benzoquinol + 2 ATP + 3 H2O + NAD+ => 2-Octaprenyl-3-methyl-5-hydroxy-6-methoxy-1,4-benzoquinol + 2 ADP + 3 H+ + NADH + 2 phosphate  (cytosol)
   MetaNetX MNXR69587

9. 3-Dimethylubiquinonol 3-methyltransferase (DMQMT), EC 2.1.1.64
   2-Octaprenyl-3-methyl-5-hydroxy-6-methoxy-1,4-benzoquinol + S-Adenosyl-L-methionine => S-Adenosyl-L-homocysteine + H+ + Ubiquinol-8  (cytosol)
   MetaNetX MNXR1632

10. S-adenosylmethione:2-demthylmenaquinone methyltransferase (menaquinone 7), reversed (AMMQT7rev), EC 2.1.1.163
   S-Adenosyl-L-homocysteine + H+ + Menaquinone 7 => 2-Demethylmenaquinone 7 + S-Adenosyl-L-methionine  (cytosol)
   MetaNetX MNXR81103

11. 1,4-dihydroxy-2-naphthoate polyprenyltransferase (DHNAOT7), EC 2.5.1.74
   2-Demethylmenaquinone 7 + CO2 + NADH + Diphosphate => 1,4-Dihydroxy-2-naphthoate + all-trans-Heptaprenyl diphosphate + NAD+  (cytosol)
   MetaNetX MNXR79883

12. 1,4-dihydroxy-2-naphthoate octaprenyltransferase (DHNAOT4), EC 2.5.1.74
   1,4-Dihydroxy-2-naphthoate + H+ + all-trans-Octaprenyl diphosphate => 2-Demethylmenaquinol 8 + CO2 + Diphosphate  (cytosol)
   MetaNetX MNXR55224

13. S-adenosylmethione:2-demthylmenaquinole methyltransferase (menaquinone 8) (AMMQLT8), EC 2.1.1.163
   2-Demethylmenaquinol 8 + S-Adenosyl-L-methionine => S-Adenosyl-L-homocysteine + H+ + Menaquinol 8  (cytosol)
   MetaNetX MNXR710

14. 2 succinyl 6 hydroxy 2 4 cyclohexadiene 1 carboxylate synthase (2S6HCC), EC 4.2.99.20, 2.2.1.9
   2-Oxoglutarate + H+ + Isochorismate <=> 2-Succinyl-6-hydroxy-2,4-cyclohexadiene-1-carboxylate + CO2 + Pyruvate  (cytosol)
   MetaNetX MNXR27537

15. O-succinylbenzoate-CoA synthase (SUCBZS), EC 4.2.1.-
   2-Succinyl-6-hydroxy-2,4-cyclohexadiene-1-carboxylate => H2O + o-Succinylbenzoate  (cytosol)
   MetaNetX MNXR4945

16. o-succinylbenzoate-CoA ligase (SUCBZL), EC 6.2.1.26
   ATP + CoA + o-Succinylbenzoate => AMP + Diphosphate + O-Succinylbenzoyl-CoA  (cytosol)
   MetaNetX MNXR4944

17. naphthoate synthase (NPHS), EC 4.1.3.36
   O-Succinylbenzoyl-CoA => CoA + 1,4-Dihydroxy-2-naphthoate  (cytosol)
   MetaNetX MNXR3857

18. isochorismate synthase (ICHORS), EC 5.4.99.6
   chorismate <=> Isochorismate  (cytosol)
   MetaNetX MNXR3070